Transport in Streptococcus sp. 'group B'
Subsystem of 1319.3 (emmamglass/PATHGENN), a genome-scale metabolic model of Streptococcus sp. 'group B'. It holds 42 reactions.
The model file names no subsystems; reactions are grouped by the subsystem or pathway that their identifiers have in BiGG, VMH, KEGG or MetaCyc, so a group may be only a fragment of its pathway.

1. Thiamine Transport Via Abc System, EC 7.6.2.p
   Thiamin [extracellular] + H2O [extracellular] + ATP [cytosol] → ADP [cytosol] + Phosphate [cytosol] + H+ [cytosol] + Thiamin [cytosol]

2. Trans-Rxnavi-26433.Ce.Brachyexp.2-Deoxyribose_2-Deoxyribose
   Thyminose [extracellular] ⇌ Thyminose [cytosol]

3. Light_rxn_1
   2 NADPH [cytosol] + O2 [cytosol] + 14 H+ [cytosol] → 12 H+ [extracellular] + 2 H2O [extracellular] + 2 NADP [cytosol]

4. nitrite Reductase (Menaquinole-8, periplasm)
   3 Menaquinol 8 [extracellular] + H+ [extracellular] + Nitrite [extracellular] → 3 Menaquinone 8 [cytosol] + 2 H2O [cytosol] + NH3 [cytosol]

5. Trithionate Reductase
   Trithionate [extracellular] + Menaquinol 8 [extracellular] ⇌ Sulfite [cytosol] + H2S2O3 [cytosol] + Menaquinone 8 [cytosol]

6. Cotransport of L-methionine and H+
   2 L-Methionine [extracellular] + 2 H+ [extracellular] ⇌ 2 L-Methionine [cytosol] + 2 H+ [cytosol]

7. Pantothenate transport via diffusion (extracellular to periplasm)
   PAN [extracellular] ⇌ PAN [cytosol]

8. Chloride/Proton Antiport
   2 Cl- [extracellular] + H+ [extracellular] ⇌ H+ [cytosol] + 2 Cl- [cytosol]

9. deoxycytidine transport via diffusion (extracellular to periplasm)
   Deoxycytidine [extracellular] ⇌ Deoxycytidine [cytosol]

10. Folate Transport (Plasma Membrane)
   Folate [extracellular] ⇌ Folate [cytosol]

11. TRANS-RXN-227.cm
   Citrulline [extracellular] ⇌ Citrulline [cytosol]

12. Cotransport of L-leucine and H+
   2 H+ [extracellular] + 2 L-Leucine [extracellular] ⇌ 2 H+ [cytosol] + 2 L-Leucine [cytosol]

13. Na+/Proline-L Symporter
   Na+ [extracellular] + L-Proline [extracellular] ⇌ L-Proline [cytosol] + Na+ [cytosol]

14. Monosaccharide-Transporting Atpase, EC 3.6.3.17
   Thyminose [extracellular] + H2O [extracellular] + ATP [cytosol] → ADP [cytosol] + Phosphate [cytosol] + H+ [cytosol] + Thyminose [cytosol]

15. Cotransport of L-phenylalanine and H+
   2 L-Phenylalanine [extracellular] + 2 H+ [extracellular] ⇌ 2 L-Phenylalanine [cytosol] + 2 H+ [cytosol]

16. deoxyadenosine transport via diffusion (extracellular to periplasm)
   Deoxyadenosine [extracellular] ⇌ Deoxyadenosine [cytosol]

17. Cotransport of L-histidine and H+
   2 H+ [extracellular] + 2 L-Histidine [extracellular] ⇌ 2 L-Histidine [cytosol] + 2 H+ [cytosol]

18. Rxnbwi-115367.Ce
   Co2+ [extracellular] + H2O [extracellular] + ATP [cytosol] ⇌ ADP [cytosol] + Phosphate [cytosol] + H+ [cytosol] + Co2+ [cytosol]

19. Glucose-6-phosphate transport via phosphate antiport
   D-glucose-6-phosphate [extracellular] + 2 Phosphate [extracellular] ⇌ 2 Phosphate [cytosol] + D-glucose-6-phosphate [cytosol]

20. D-Glucose 6-phosphate transport via proton symport
   H+ [extracellular] + D-glucose-6-phosphate [extracellular] ⇌ H+ [cytosol] + D-glucose-6-phosphate [cytosol]

21. calcium (Ca+2) transport via diffusion (extracellular to periplasm)
   Ca2+ [extracellular] ⇌ Ca2+ [cytosol]

22. magnesium transport in/out via permease (no H+), EC 1.A.35.-.-
   Mg [extracellular] ⇌ Mg [cytosol]

23. Biotin ABC transporter
   BIOT [extracellular] + H2O [extracellular] + ATP [cytosol] → ADP [cytosol] + Phosphate [cytosol] + H+ [cytosol] + BIOT [cytosol]

24. Nonpolar-Amino-Acid-Transporting Atpase, EC 3.6.3.22
   H2O [extracellular] + ATP [cytosol] + L-Tryptophan [extracellular] → L-Tryptophan [cytosol] + ADP [cytosol] + Phosphate [cytosol] + H+ [cytosol]

25. Nicotinamide acid uptake
   Nicotinamide [extracellular] ⇌ Nicotinamide [cytosol]

26. Vitamin B6 Transport (Plasma Membrane)
   Pyridoxol [extracellular] ⇌ Pyridoxol [cytosol]

27. Trans-Rxnbwi-115362.Ce.Maizeexp.Val_Val
   L-Valine [extracellular] ⇌ L-Valine [cytosol]

28. Cotransport of L-cysteine and H+
   2 H+ [extracellular] + 2 L-Cysteine [extracellular] ⇌ 2 H+ [cytosol] + 2 L-Cysteine [cytosol]

29. manganese transport in via permease (no H+)
   Mn2+ [extracellular] ⇌ Mn2+ [cytosol]

30. sulfate transport via sodium symport
   Sulfate [extracellular] + 2 Na+ [extracellular] ⇌ Sulfate [cytosol] + 2 Na+ [cytosol]

31. L-tyrosine transport via diffusion (extracellular to periplasm)
   L-Tyrosine [extracellular] ⇌ L-Tyrosine [cytosol]

32. Riboflavin permease
   Riboflavin [extracellular] ⇌ Riboflavin [cytosol]

33. -
   5-Hydroxyisourate [extracellular] ⇌ 5-Hydroxyisourate [cytosol]

34. L-Isoleucine Transport In Via Sodium Symport
   L-Isoleucine [extracellular] + Na+ [extracellular] ⇌ L-Isoleucine [cytosol] + Na+ [cytosol]

35. L-Lysine Transport Out Via Proton Antiport Reversible
   L-Lysine [extracellular] + H+ [extracellular] ⇌ L-Lysine [cytosol] + H+ [cytosol]

36. Cotransport of L-alanine and H+
   2 L-Alanine [extracellular] + 2 H+ [extracellular] ⇌ 2 L-Alanine [cytosol] + 2 H+ [cytosol]

37. Trans-Rxnbwi-115362.Ce.Maizeexp.Asn_Asn
   L-Asparagine [extracellular] ⇌ L-Asparagine [cytosol]

38. sodium independent glutamine/arginine exchange
   L-Arginine [extracellular] + L-Glutamine [extracellular] ⇌ L-Arginine [cytosol] + L-Glutamine [cytosol]

39. Cotransport of L-glycine and H+
   2 Glycine [extracellular] + 2 H+ [extracellular] ⇌ 2 Glycine [cytosol] + 2 H+ [cytosol]

40. L-threonine transport via diffusion (extracellular to periplasm)
   L-Threonine [extracellular] ⇌ L-Threonine [cytosol]

41. Cotransport of L-serine and H+
   2 L-Serine [extracellular] + 2 H+ [extracellular] ⇌ 2 L-Serine [cytosol] + 2 H+ [cytosol]

42. aspartate-glutamate peroxisomal shuttle
   L-Glutamate [extracellular] + L-Aspartate [extracellular] ⇌ L-Glutamate [cytosol] + L-Aspartate [cytosol]